Synthesis and degradation of ketone bodies in Sulfolobus solfataricus (strain 98/2)
Subsystem of Path2Models BMID000000142834, a genome-scale metabolic model of Sulfolobus solfataricus (strain 98/2). It holds 2 reactions and 7 genes.
The model assigns no subsystems; reactions are grouped by the KEGG pathway of their KEGG reaction, so a group may be only a fragment of its pathway. Arrows are two-way because the pipeline did not curate directions.

1. acetyl-CoA:acetoacetyl-CoA C-acetyltransferase (thioester-hydrolysing, carboxymethyl-forming), EC 2.3.3.10, 4.1.3.5
   H(+) + CoA + (3S)-3-hydroxy-3-methylglutaryl-CoA(5-) <=> acetoacetyl-CoA(4-) + H2O + acetyl-CoA(4-)  (intracellular)
   Genes: Ssol_1607

2. Acetyl-CoA:acetyl-CoA C-acetyltransferase, EC 2.3.1.16, 2.3.1.9
   CoA + acetoacetyl-CoA(4-) <=> 2 acetyl-CoA(4-)  (intracellular)
   Genes: Ssol_0188 or Ssol_0306 or Ssol_0435 or Ssol_0675 or Ssol_2781 or Ssol_2782

Genes: Ssol_0188, Ssol_0306, Ssol_0435, Ssol_0675, Ssol_2781, Ssol_2782, Ssol_1607